One subsystem of AGORA2 Helicobacter pylori OK113, a genome-scale metabolic model of Helicobacter pylori OK113, version 2.01: 11 reactions and 16 genes.
Reactions are grouped by the subsystem they have in other AGORA2 strains.

1. Lysine biosynthesis AAA pathway 2/AcetylCoA to Lysine
   N2-Acetyl-L-aminoadipyl-delta-phosphate + Nicotinamide adenine dinucleotide phosphate - reduced => N2-Acetyl-L-aminoadipate semialdehyde + Nicotinamide adenine dinucleotide phosphate + hydrogenphosphate  (cytoplasm)
   Genes: WP_015428189.1 or HPOK113_RS05855

2. N2-(D-1-carboxylethyl)-L-lysine:NADP+ oxidoreductase (L-lysine-forming)
   Water + Lysopine + Nicotinamide adenine dinucleotide phosphate <=> proton + L-lysine + Nicotinamide adenine dinucleotide phosphate - reduced + Pyruvate  (cytoplasm)
   Genes: HPOK113_RS05700 or WP_015428166.1

3. lysine decarboxylase, EC 4.1.1.18
   proton + L-lysine => 1,5-Diaminopentane + Carbon dioxide  (cytoplasm)
   Genes: HPOK113_RS05060 or WP_001158596.1

4. 4-hydroxy-tetrahydrodipicolinate synthase
   L-Aspartate 4-semialdehyde + Pyruvate <=> 4-hydroxy-tetrahydrodipicolinate + Water + proton  (cytoplasm)
   Genes: 1248725.3.477.peg

5. 4-hydroxy-tetrahydrodipicolinate reductase
   4-hydroxy-tetrahydrodipicolinate + proton + Nicotinamide adenine dinucleotide - reduced <=> Water + Nicotinamide adenine dinucleotide + 2,3,4,5-Tetrahydrodipicolinate  (cytoplasm)
   Genes: 1248725.3.531.peg

6. tetrahydrodipicolinate succinylase, EC 2.3.1.117
   Water + Succinyl-CoA + 2,3,4,5-Tetrahydrodipicolinate => Coenzyme A + N-Succinyl-2-L-amino-6-oxoheptanedioate  (cytoplasm)
   Genes: 1248725.3.699.peg

7. succinyldiaminopimelate transaminase, EC 2.6.1.17
   2-Oxoglutarate + N-Succinyl-LL-2,6-diaminoheptanedioate <=> L-glutamate + N-Succinyl-2-L-amino-6-oxoheptanedioate  (cytoplasm)
   Genes: 1248725.3.697_9.peg

8. N-acetyl-L,L-diaminopimelate deacetylase, EC 3.5.1.47
   Water + N6-Acetyl-LL-2,6-diaminoheptanedioate <=> LL-2,6-Diaminoheptanedioate + Acetate  (cytoplasm)
   Genes: 1248725.3.634_17.peg

9. diaminopimelate epimerase, EC 5.1.1.7
   LL-2,6-Diaminoheptanedioate <=> meso-2,6-Diaminoheptanedioate  (cytoplasm)
   Genes: HPOK113_RS02995 or WP_015427734.1

10. diaminopimelate decarboxylase, EC 4.1.1.20
   meso-2,6-Diaminoheptanedioate + proton => Carbon dioxide + L-lysine  (cytoplasm)
   Genes: 1248725.3.1586_21.peg or 1248725.3.473_21.peg

11. succinyl-diaminopimelate desuccinylase, EC 3.5.1.18
   Water + N-Succinyl-LL-2,6-diaminoheptanedioate => LL-2,6-Diaminoheptanedioate + Succinate  (cytoplasm)
   Genes: 1248725.3.247.peg

Genes: 1248725.3.531.peg, 1248725.3.477.peg, WP_015428189.1, HPOK113_RS05855, HPOK113_RS05700, WP_015428166.1, 1248725.3.634_17.peg, 1248725.3.1586_21.peg, 1248725.3.473_21.peg, HPOK113_RS02995, WP_015427734.1, HPOK113_RS05060, WP_001158596.1, 1248725.3.247.peg, 1248725.3.697_9.peg, 1248725.3.699.peg

Subsystem: Lysine metabolism